Path2Models BMID000000140382: Glycolysis / Gluconeogenesis
Organism: Leptospira biflexa serovar Patoc (strain Patoc 1 / ATCC 23582 / Paris)
39 reactions and 32 genes.
The model assigns no subsystems; reactions are grouped by the KEGG pathway of their KEGG reaction, so a group may be only a fragment of its pathway. Arrows are two-way because the pipeline did not curate directions.

- D-fructofuranose 1,6-bisphosphate(4-) ⇌ D-glyceraldehyde 3-phosphate + glycerone phosphate in the intracellular. D-fructose-1,6-bisphosphate D-glyceraldehyde-3-phosphate-lyase (glycerone-phosphate-forming) (EC 4.1.2.13), encoded by LEPBI_I1424. KEGG R01068, R01070.
- H(+) + NADH(2-) + 3-phosphonato-D-glyceroyl phosphate(4-) ⇌ D-glyceraldehyde 3-phosphate + NAD(+) + phosphate in the intracellular. D-glyceraldehyde-3-phosphate:NAD+ oxidoreductase (phosphorylating) (EC 1.2.1.12, 1.2.1.13, 1.2.1.59), encoded by LEPBI_I2080. KEGG R01061.
- glycerone phosphate ⇌ D-glyceraldehyde 3-phosphate in the intracellular. D-glyceraldehyde-3-phosphate aldose-ketose-isomerase (EC 5.3.1.1), encoded by LEPBI_I2082. KEGG R01015.
- H2O + NADP(+) + D-glyceraldehyde 3-phosphate ⇌ 2 H(+) + 3-phospho-D-glycerate + NADPH in the intracellular. D-glyceraldehyde 3-phosphate:NADP+ oxidoreductase (EC 1.2.1.9), encoded by LEPBI_I0784. KEGG R01058.
- 3-phospho-D-glycerate ⇌ 2-phospho-D-glycerate in the intracellular. 2-Phospho-D-glycerate 2,3-phosphomutase (EC 5.4.2.1, 5.4.2.4), encoded by LEPBI_I0498. KEGG R01518.
- H2O + phosphoenolpyruvate ⇌ 2-phospho-D-glycerate in the intracellular. 2-phospho-D-glycerate hydro-lyase (phosphoenolpyruvate-forming) (EC 4.2.1.11), encoded by LEPBI_I1704. KEGG R00658.
- 3-phosphonato-D-glyceroyl phosphate(4-) + ADP ⇌ 3-phospho-D-glycerate + ATP in the intracellular. ATP:3-phospho-D-glycerate 1-phosphotransferase (EC 2.7.2.3), encoded by LEPBI_I2081. KEGG R01512.
- 2 H(+) + 3-phospho-D-glycerate + 2 reduced ferredoxin ⇌ 2 oxidized ferredoxin + H2O + D-glyceraldehyde 3-phosphate in the intracellular. D-glyceraldehyde-3-phosphate:ferredoxin oxidoreductase (EC 1.2.7.5, 1.2.7.6), encoded by LEPBI_I0784. KEGG R07159.
- H(+) + 3-phosphonato-D-glyceroyl phosphate(4-) + NADPH ⇌ NADP(+) + D-glyceraldehyde 3-phosphate + phosphate in the intracellular. D-glyceraldehyde-3-phosphate:NADP+ oxidoreductase (phosphorylating) (EC 1.2.1.13, 1.2.1.59), encoded by LEPBI_I2080. KEGG R01063.
- H2O + NADP(+) + acetaldehyde ⇌ 2 H(+) + acetate + NADPH in the intracellular. Acetaldehyde:NADP+ oxidoreductase (EC 1.2.1.3, 1.2.1.4, 1.2.1.5), encoded by LEPBI_I2943. KEGG R00711.
- H2O + acetaldehyde + NAD(+) ⇌ 2 H(+) + NADH(2-) + acetate in the intracellular. Acetaldehyde:NAD+ oxidoreductase (EC 1.17.1.4, 1.2.1.18, 1.2.1.19, 1.2.1.21, 1.2.1.22, 1.2.1.24, 1.2.1.28, 1.2.1.3, 1.2.1.31, 1.2.1.32, 1.2.1.36, 1.2.1.39, 1.2.1.41, 1.2.1.46, 1.2.1.47, 1.2.1.48, 1.2.1.5, 1.2.1.69, 1.2.1.8, 1.5.1.12), encoded by LEPBI_I2943. KEGG R00710.
- diphosphate(3-) + AMP + acetyl-CoA(4-) ⇌ CoA + acetate + ATP in the intracellular. Acetate:CoA ligase (AMP-forming) (EC 6.2.1.1), encoded by LEPBI_I3450. KEGG R00235.
- CoA + acetate + ATP ⇌ acetyl-CoA(4-) + ADP + phosphate in the intracellular. Acetate:CoA ligase (ADP-forming) (EC 6.2.1.13), encoded by LEPBI_I3450. KEGG R00229.
- dihydrolipoylprotein + acetyl-CoA(4-) ⇌ CoA + [Dihydrolipoyllysine-residue acetyltransferase] S-acetyldihydrolipoyllysine in the intracellular. acetyl-CoA:enzyme N6-(dihydrolipoyl)lysine S-acetyltransferase (EC 2.3.1.12), encoded by LEPBI_I1557 or LEPBI_I1057 or LEPBI_I1558 or LEPBI_I1559 or LEPBI_I1903 or LEPBI_I2919. KEGG R02569.
- H(+) + [Dihydrolipoyllysine-residue acetyltransferase] S-acetyldihydrolipoyllysine + Thiamine diphosphate ⇌ 2-Hydroxyethyl-ThPP + Enzyme N6-(lipoyl)lysine in the intracellular. R03270 (EC 1.2.4.1), encoded by LEPBI_I1558 or LEPBI_I1559 or LEPBI_I1057 or LEPBI_I1557 or LEPBI_I1903 or LEPBI_I2919. KEGG R03270.
- H(+) + H(+) + pyruvate + Thiamine diphosphate ⇌ CO(2) + 2-Hydroxyethyl-ThPP in the intracellular. pyruvate:thiamin diphosphate acetaldehydetransferase (decarboxylating) (EC 1.2.4.1, 2.2.1.6, 4.1.1.1), encoded by LEPBI_I1558 or LEPBI_I1559 or LEPBI_I0605 or LEPBI_I0792 or LEPBI_I2361 or LEPBI_I2362 or LEPBI_I1057 or LEPBI_I1557 or LEPBI_I1903 or LEPBI_I2919. KEGG R00014.
- CO(2) + ADP + phosphoenolpyruvate ⇌ ATP + oxaloacetate in the intracellular. ATP:oxaloacetate carboxy-lyase (transphosphorylating;phosphoenolpyruvate-forming) (EC 4.1.1.49), encoded by LEPBI_I2989 or LEPBI_I2497. KEGG R00341.
- H(+) + oxaloacetate + GTP ⇌ CO(2) + GDP(2-) + phosphoenolpyruvate in the intracellular. GTP:oxaloacetate carboxy-lyase (adding GTP;phosphoenolpyruvate-forming) (EC 4.1.1.32), encoded by LEPBI_I2497 or LEPBI_I2989. KEGG R00431.
- H(+) + CO(2) + reduced ferredoxin + acetyl-CoA(4-) ⇌ CoA + oxidized ferredoxin + pyruvate in the intracellular. pyruvate:ferredoxin 2-oxidoreductase (CoA-acetylating) (EC 1.2.7.-, 1.2.7.1), encoded by LEPBI_I1057 or LEPBI_I1557 or LEPBI_I1558 or LEPBI_I1559 or LEPBI_I1903 or LEPBI_I2919. KEGG R01196.
- pyruvate + ATP ⇌ H(+) + ADP + phosphoenolpyruvate in the intracellular. ATP:pyruvate 2-O-phosphotransferase (EC 2.7.1.40), encoded by LEPBI_I0764 or LEPBI_II0273 or LEPBI_I0084. KEGG R00200.
- H(+) + CO(2) + phosphoenolpyruvate + IDP ⇌ ITP(3-) + oxaloacetate in the intracellular. ITP:oxaloacetate carboxy-lyase (adding ITP; phosphoenolpyruvate-forming) (EC 4.1.1.32, 4.1.1.49), encoded by LEPBI_I2497 or LEPBI_I2989. KEGG R00726.
- H(+) + NADH(2-) + Enzyme N6-(lipoyl)lysine ⇌ dihydrolipoylprotein + NAD(+) in the intracellular. enzyme N6-(dihydrolipoyl)lysine:NAD+ oxidoreductase (EC 1.8.1.4), encoded by LEPBI_I1057 or LEPBI_I1903 or LEPBI_I2919 or LEPBI_I1056 or LEPBI_I1058 or LEPBI_I1557 or LEPBI_I1558 or LEPBI_I1559. KEGG R07618.
- H(+) + NADH(2-) + acetaldehyde ⇌ ethanol + NAD(+) in the intracellular. ethanol:NAD+ oxidoreductase (EC 1.1.1.1, 1.1.1.6, 1.1.1.71, 1.1.1.78), encoded by LEPBI_I1326 or LEPBI_I3293. KEGG R00754.
- H(+) + NADPH + acetaldehyde ⇌ ethanol + NADP(+) in the intracellular. Ethanol:NADP+ oxidoreductase (EC 1.1.1.1, 1.1.1.184, 1.1.1.191, 1.1.1.2, 1.1.1.21, 1.1.1.215, 1.1.1.263, 1.1.1.265, 1.1.1.283, 1.1.1.71, 1.1.1.72, 1.1.1.79, 1.1.1.91), encoded by LEPBI_I1326 or LEPBI_I3293. KEGG R00746.
- 2 H(+) + 2 ferrocytochrome c + acetaldehyde ⇌ 2 ferricytochrome c + ethanol in the intracellular. ethanol:cytochrome c oxidoreductase (EC 1.1.2.8), encoded by LEPBI_I1326 or LEPBI_I3293. KEGG R05198.
- 2 H(+) + 2 a reduced cytochrome cL + acetaldehyde ⇌ ethanol + 2 Cytochrome cL in the intracellular. ethanol:cytochrome c oxidoreductase (EC 1.1.2.7), encoded by LEPBI_I1326 or LEPBI_I3293. KEGG R09127.
- H(+) + D-fructofuranose 1,6-bisphosphate(4-) + ADP ⇌ ATP + beta-D-fructofuranose 6-phosphate(2-) in the intracellular. ATP:D-fructose-6-phosphate 1-phosphotransferase (EC 2.7.1.11), encoded by LEPBI_II0179 or LEPBI_I1562. KEGG R00756, R04779.
- H2O + D-fructofuranose 1,6-bisphosphate(4-) ⇌ beta-D-fructofuranose 6-phosphate(2-) + phosphate in the intracellular. D-Fructose-1,6-bisphosphate 1-phosphohydrolase (EC 3.1.3.11), encoded by LEPBI_I1562 or LEPBI_II0179. KEGG R00762, R04780.
- beta-D-fructofuranose 6-phosphate(2-) ⇌ alpha-D-glucose 6-phosphate(2-) in the intracellular. alpha-D-Glucose 6-phosphate ketol-isomerase (EC 5.3.1.9), encoded by LEPBI_I0074. KEGG R02740.
- alpha-D-glucose 6-phosphate(2-) ⇌ beta-D-glucose 6-phosphate(2-) in the intracellular. alpha-D-Glucose 6-phosphate ketol-isomerase (EC 5.1.3.15, 5.3.1.9), encoded by LEPBI_I0074. KEGG R02739.
- beta-D-fructofuranose 6-phosphate(2-) ⇌ beta-D-glucose 6-phosphate(2-) in the intracellular. D-glucose-6-phosphate aldose-ketose-isomerase (EC 5.3.1.9), encoded by LEPBI_I0074. KEGG R00771, R03321.
- H(+) + beta-D-glucose 6-phosphate(2-) + ADP ⇌ beta-D-glucose + ATP in the intracellular. ATP:beta-D-glucose 6-phosphotransferase (EC 2.7.1.1, 2.7.1.2), encoded by LEPBI_I1496. KEGG R01600.
- beta-D-glucose + an oligophosphate ⇌ an oligophosphate + beta-D-glucose 6-phosphate(2-) in the intracellular. Polyphosphate:D-glucose 6-phosphotransferase (EC 2.7.1.63), encoded by LEPBI_I1496. KEGG R02187.
- an oligophosphate + alpha-D-glucose ⇌ an oligophosphate + alpha-D-glucose 6-phosphate(2-) in the intracellular. Polyphosphate:D-glucose 6-phosphotransferase (EC 2.7.1.63), encoded by LEPBI_I1496. KEGG R02189.
- H(+) + alpha-D-glucose 6-phosphate(2-) + ADP ⇌ ATP + alpha-D-glucose in the intracellular. ATP:alpha-D-glucose 6-phosphotransferase (EC 2.7.1.1, 2.7.1.2), encoded by LEPBI_I1496. KEGG R01786.
- H2O + alpha-D-glucose 6-phosphate(2-) ⇌ phosphate + alpha-D-glucose in the intracellular. alpha-D-Glucose 6-phosphate phosphohydrolase (EC 3.1.3.9), encoded by LEPBI_I1496. KEGG R01788.
- H(+) + AMP + alpha-D-glucose 6-phosphate(2-) ⇌ ADP + alpha-D-glucose in the intracellular. ADP:D-glucose 6-phosphotransferase (EC 2.7.1.147), encoded by LEPBI_I1496. KEGG R09085.
- H(+) + AMP + beta-D-glucose 6-phosphate(2-) ⇌ beta-D-glucose + ADP in the intracellular. ADP:D-glucose 6-phosphotransferase (EC 2.7.1.147), encoded by LEPBI_I1496. KEGG R09086.
- H(+) + AMP + D-fructofuranose 1,6-bisphosphate(4-) ⇌ ADP + beta-D-fructofuranose 6-phosphate(2-) in the intracellular. ADP:D-fructose-6-phosphate 1-phosphotransferase (EC 2.7.1.146), encoded by LEPBI_I1562 or LEPBI_II0179. KEGG R05805, R09084.

Genes: LEPBI_I1424, LEPBI_I2943, LEPBI_I1326, LEPBI_I3293, LEPBI_I1558, LEPBI_I1559, LEPBI_I0605, LEPBI_I0792, LEPBI_I2361, LEPBI_I2362, LEPBI_I1057, LEPBI_I1557, LEPBI_I1903, LEPBI_I2919, LEPBI_I0764, LEPBI_II0273, LEPBI_I0084, LEPBI_I1704, LEPBI_I0498, LEPBI_I2080, LEPBI_I2082, LEPBI_II0179, LEPBI_I1562, LEPBI_I0074, LEPBI_I1496, LEPBI_I1056, LEPBI_I1058, LEPBI_I2081, LEPBI_I2989, LEPBI_I2497, LEPBI_I0784, LEPBI_I3450